Transport in Achromobacter (part 2 of 2)
Subsystem of Bordetella_SEED_model (cristalzucsd/Achromobacter_xylosoxidans), a genome-scale metabolic model of Achromobacter. It holds 100 reactions and 158 genes.
The model file names no subsystems; reactions are grouped by the subsystem or pathway that their identifiers have in BiGG, VMH, KEGG or MetaCyc, so a group may be only a fragment of its pathway.

47. ATP phosphohydrolase vitamin B12 importing (R_rxn05515_c0), EC 3.6.3.33
   ATP [cytosol_0] + H2O [cytosol_0] + Vitamin B12r [extracellular_0] → H+ [cytosol_0] + ADP [cytosol_0] + Phosphate [cytosol_0] + Vitamin B12r [cytosol_0]
   Genes: unknown genes and fig or 222.273.peg.2880
   Note: PROTEIN_ASSOCIATION:(Unknown and Unknown and fig|222.273.peg.2880)

48. TRANS RXN 199ce (R_rxn05527_c0)
   H+ [extracellular_0] + Cytosine [extracellular_0] ⇌ H+ [cytosol_0] + Cytosine [cytosol_0]
   Genes: (unknown gene and fig or 222.273.peg.242) or (fig or 222.273.peg.319 or fig or 222.273.peg.3751)
   Note: PROTEIN_ASSOCIATION:((Unknown and fig|222.273.peg.242) or (fig|222.273.peg.319 or fig|222.273.peg.3751))

49. ATP phosphohydrolase polar amino acid importing (R_rxn05152_c0), EC 3.6.3.21
   ATP [cytosol_0] + H2O [cytosol_0] + L-Aspartate [extracellular_0] → H+ [cytosol_0] + ADP [cytosol_0] + Phosphate [cytosol_0] + L-Aspartate [cytosol_0]
   Genes: fig or 222.273.peg.2797 and unknown genes
   Note: PROTEIN_ASSOCIATION:(fig|222.273.peg.2797 and Unknown and Unknown and Unknown)

50. TRANS RXN 16cp (R_rxn10160_c0)
   H+ [extracellular_0] + D-Galactonate [extracellular_0] ⇌ H+ [cytosol_0] + D-Galactonate [cytosol_0]
   Genes: fig or 222.273.peg.2461 or fig or 222.273.peg.5494
   Note: PROTEIN_ASSOCIATION:(fig|222.273.peg.2461 or fig|222.273.peg.5494)

51. K plus importing ATPase (R_rxn10168_c0), EC 3.6.3.10, 3.6.3.12, 7.2.2.d
   ATP [cytosol_0] + H2O [cytosol_0] + K+ [extracellular_0] → H+ [cytosol_0] + ADP [cytosol_0] + Phosphate [cytosol_0] + K+ [cytosol_0]
   Genes: fig or 222.273.peg.1182 or (fig or 222.273.peg.1184 or fig or 222.273.peg.1183) or fig or 222.273.peg.1181
   Note: PROTEIN_ASSOCIATION:(fig|222.273.peg.1182 or (fig|222.273.peg.1184 or fig|222.273.peg.1183) or fig|222.273.peg.1181)

52. Thiamine transporter (R_rxn09657_c0)
   H+ [extracellular_0] + Thiamin [extracellular_0] ⇌ H+ [cytosol_0] + Thiamin [cytosol_0]
   Genes: fig or 222.273.peg.319 or fig or 222.273.peg.3751
   Note: PROTEIN_ASSOCIATION:(fig|222.273.peg.319 or fig|222.273.peg.3751)

53. L lactate reversible transport via proton symport (R_rxn05602_c0)
   H+ [extracellular_0] + L-Lactate [extracellular_0] ⇌ H+ [cytosol_0] + L-Lactate [cytosol_0]
   Genes: fig or 222.273.peg.2916
   Note: PROTEIN_ASSOCIATION:fig|222.273.peg.2916

54. ATP phosphohydrolase polar amino acid importing (R_rxn05146_c0), EC 3.6.3.21
   ATP [cytosol_0] + H2O [cytosol_0] + L-Glutamate [extracellular_0] → H+ [cytosol_0] + ADP [cytosol_0] + Phosphate [cytosol_0] + L-Glutamate [cytosol_0]
   Genes: fig or 222.273.peg.2797 and unknown genes
   Note: PROTEIN_ASSOCIATION:(fig|222.273.peg.2797 and Unknown and Unknown and Unknown)

55. Isethionate transport via ABC system (R_rxn05594_c0)
   ATP [cytosol_0] + H2O [cytosol_0] + Isethionate [extracellular_0] → H+ [cytosol_0] + ADP [cytosol_0] + Phosphate [cytosol_0] + Isethionate [cytosol_0]
   Genes: (fig or 222.273.peg.2921 or fig or 222.273.peg.2920) and fig or 222.273.peg.2922 and unknown gene
   Note: PROTEIN_ASSOCIATION:((fig|222.273.peg.2921 or fig|222.273.peg.2920) and fig|222.273.peg.2922 and Unknown)

56. butanesulfonate transport via ABC system (R_rxn05512_c0)
   ATP [cytosol_0] + H2O [cytosol_0] + butanesulfonate [extracellular_0] → H+ [cytosol_0] + ADP [cytosol_0] + Phosphate [cytosol_0] + butanesulfonate [cytosol_0]
   Genes: fig or 222.273.peg.2922 and (fig or 222.273.peg.2920 or fig or 222.273.peg.2921) and unknown gene
   Note: PROTEIN_ASSOCIATION:(fig|222.273.peg.2922 and (fig|222.273.peg.2920 or fig|222.273.peg.2921) and Unknown)

57. Inorganic phosphate transporter (R_rxn05312_c0), EC 2.A.20.-.-
   H+ [cytosol_0] + Phosphate [cytosol_0] → H+ [extracellular_0] + Phosphate [extracellular_0]
   Genes: fig or 222.273.peg.4896
   Note: PROTEIN_ASSOCIATION:fig|222.273.peg.4896

58. sulfate transporting ATPase (R_rxn05153_c0), EC 3.6.3.25
   ATP [cytosol_0] + H2O [cytosol_0] + Sulfate [extracellular_0] → H+ [cytosol_0] + ADP [cytosol_0] + Phosphate [cytosol_0] + Sulfate [cytosol_0]
   Genes: (fig or 222.273.peg.1587 or fig or 222.273.peg.2927) and (fig or 222.273.peg.2926 or fig or 222.273.peg.1588) and (fig or 222.273.peg.2928 or fig or 222.273.peg.1586) and fig or 222.273.peg.1589
   Note: PROTEIN_ASSOCIATION:((fig|222.273.peg.1587 or fig|222.273.peg.2927) and (fig|222.273.peg.2926 or fig|222.273.peg.1588) and (fig|222.273.peg.2928 or fig|222.273.peg.1586) and fig|222.273.peg.1589)

59. sulfate transport in via proton symport (R_rxn05651_c0), EC 2.A.53.-.-
   H+ [extracellular_0] + Sulfate [extracellular_0] ⇌ H+ [cytosol_0] + Sulfate [cytosol_0]
   Genes: fig or 222.273.peg.4685 or fig or 222.273.peg.4910
   Note: PROTEIN_ASSOCIATION:(fig|222.273.peg.4685 or fig|222.273.peg.4910)

60. ATP phosphohydrolase ferric ion transporting (R_rxn05195_c0), EC 3.6.3.30, 7.2.2.e
   ATP [cytosol_0] + H2O [cytosol_0] + fe3 [extracellular_0] → H+ [cytosol_0] + ADP [cytosol_0] + Phosphate [cytosol_0] + fe3 [cytosol_0]
   Genes: unknown gene
   Note: PROTEIN_ASSOCIATION:Unknown

61. TRANS RXNBWI 115525cemaizeexpNA plus (R_rxn05209_c0)
   H+ [cytosol_0] + Na+ [extracellular_0] ⇌ H+ [extracellular_0] + Na+ [cytosol_0]
   Genes: fig or 222.273.peg.5812
   Note: PROTEIN_ASSOCIATION:fig|222.273.peg.5812

62. Nitrate reductase Menaquinol 8 periplasm (R_rxn10121_c0)
   2 H+ [cytosol_0] + Menaquinol 8 [cytosol_0] + Nitrate [cytosol_0] ⇌ H2O [cytosol_0] + 2 H+ [extracellular_0] + Menaquinone 8 [cytosol_0] + Nitrite [cytosol_0]
   Genes: fig or 222.273.peg.5167 or (fig or 222.273.peg.2782 and fig or 222.273.peg.2784 and fig or 222.273.peg.2783 and fig or 222.273.peg.2781)
   Note: PROTEIN_ASSOCIATION:(fig|222.273.peg.5167 or (fig|222.273.peg.2782 and fig|222.273.peg.2784 and fig|222.273.peg.2783 and fig|222.273.peg.2781))

63. Tetradecanoate transport via proton symport (R_rxn10163_c0)
   H+ [extracellular_0] + Myristic acid [extracellular_0] ⇌ H+ [cytosol_0] + Myristic acid [cytosol_0]
   Genes: fig or 222.273.peg.4369
   Note: PROTEIN_ASSOCIATION:fig|222.273.peg.4369

64. manganese transport in via proton symport (R_rxn05618_c0), EC 2.A.55.-.-
   H+ [extracellular_0] + Mn2+ [extracellular_0] → H+ [cytosol_0] + Mn2+ [cytosol_0]
   Genes: fig or 222.273.peg.2984 or fig or 222.273.peg.3951
   Note: PROTEIN_ASSOCIATION:(fig|222.273.peg.2984 or fig|222.273.peg.3951)

65. cobalt Co plus 2 transport via diffusion extracellular to periplasm (R_rxn10474_c0)
   Co2+ [cytosol_0] ⇌ Co2+ [extracellular_0]
   Genes: fig or 222.273.peg.4332 or fig or 222.273.peg.4126
   Note: PROTEIN_ASSOCIATION:(fig|222.273.peg.4332 or fig|222.273.peg.4126)

66. Nitrate reductase Ubiquinol 8 periplasm (R_rxn10120_c0), EC 1.7.99.4
   2 H+ [cytosol_0] + Ubiquinol-8 [cytosol_0] + Nitrate [cytosol_0] → H2O [cytosol_0] + 2 H+ [extracellular_0] + Ubiquinone-8 [cytosol_0] + Nitrite [cytosol_0]
   Genes: fig or 222.273.peg.2783 and fig or 222.273.peg.2781 and fig or 222.273.peg.2782 and fig or 222.273.peg.2784
   Note: PROTEIN_ASSOCIATION:(fig|222.273.peg.2783 and fig|222.273.peg.2781 and fig|222.273.peg.2782 and fig|222.273.peg.2784)

67. L methionine S oxide transport via ABC system (R_rxn05613_c0)
   ATP [cytosol_0] + H2O [cytosol_0] + L-Methionine S-oxide [extracellular_0] → H+ [cytosol_0] + ADP [cytosol_0] + Phosphate [cytosol_0] + L-Methionine S-oxide [cytosol_0]
   Genes: unknown gene and (fig or 222.273.peg.921 or fig or 222.273.peg.5639 or fig or 222.273.peg.359 or fig or 222.273.peg.3130 or fig or 222.273.peg.4113 or fig or 222.273.peg.5762 or fig or 222.273.peg.367) and (fig or 222.273.peg.4112 or fig or 222.273.peg.366 or fig or 222.273.peg.920)
   Note: PROTEIN_ASSOCIATION:(Unknown and (fig|222.273.peg.921 or fig|222.273.peg.5639 or fig|222.273.peg.359 or fig|222.273.peg.3130 or fig|222.273.peg.4113 or fig|222.273.peg.5762 or fig|222.273.peg.367) and (fig|222.273.peg.4112 or fig|222.273.peg.366 or fig|222.273.peg.920))

68. chloride Cl 1 transport via diffusion extracellular to periplasm (R_rxn10473_c0)
   Cl- [cytosol_0] ⇌ Cl- [extracellular_0]
   Genes: fig or 222.273.peg.6069
   Note: PROTEIN_ASSOCIATION:fig|222.273.peg.6069

69. Transport of a ketoglutarate extracellular (R_rxn05493_c0), EC 2.A.1.6.-
   H+ [extracellular_0] + 2-Oxoglutarate [extracellular_0] ⇌ H+ [cytosol_0] + 2-Oxoglutarate [cytosol_0]
   Genes: fig or 222.273.peg.4039 or fig or 222.273.peg.4038
   Note: PROTEIN_ASSOCIATION:(fig|222.273.peg.4039 or fig|222.273.peg.4038)

70. Mercury Hg plus 2 ABC transporter periplasm (R_rxn10343_c0)
   ATP [cytosol_0] + H2O [cytosol_0] + Hg2+ [cytosol_0] → H+ [cytosol_0] + ADP [cytosol_0] + Phosphate [cytosol_0] + Hg2+ [extracellular_0]
   Genes: fig or 222.273.peg.3269 or fig or 222.273.peg.2488
   Note: PROTEIN_ASSOCIATION:(fig|222.273.peg.3269 or fig|222.273.peg.2488)

71. cysteate transport via ABC system (R_rxn05599_c0)
   ATP [cytosol_0] + H2O [cytosol_0] + L-Cysteate [extracellular_0] → H+ [cytosol_0] + ADP [cytosol_0] + Phosphate [cytosol_0] + L-Cysteate [cytosol_0]
   Genes: fig or 222.273.peg.2922 and (fig or 222.273.peg.2921 or fig or 222.273.peg.2920) and unknown gene
   Note: PROTEIN_ASSOCIATION:(fig|222.273.peg.2922 and (fig|222.273.peg.2921 or fig|222.273.peg.2920) and Unknown)

72. FeIIIdicitrate ABC transport (R_rxn05189_c0), EC 3.6.3.34, 7.2.2.r
   ATP [cytosol_0] + H2O [cytosol_0] + Fe(III)dicitrate [extracellular_0] → H+ [cytosol_0] + ADP [cytosol_0] + Phosphate [cytosol_0] + Fe(III)dicitrate [cytosol_0]
   Genes: unknown gene and (fig or 222.273.peg.839 or fig or 222.273.peg.2901)
   Note: PROTEIN_ASSOCIATION:(Unknown and (fig|222.273.peg.839 or fig|222.273.peg.2901))

73. phosphate transport inout via three Na plus symporter (R_rxn05313_c0), EC 2.A.58.-.-
   3 Na+ [extracellular_0] + Phosphate [extracellular_0] ⇌ Phosphate [cytosol_0] + 3 Na+ [cytosol_0]
   Genes: fig or 222.273.peg.1649
   Note: PROTEIN_ASSOCIATION:fig|222.273.peg.1649

74. MOPS transport via ABC system (R_rxn05620_c0)
   ATP [cytosol_0] + H2O [cytosol_0] + MOPS [extracellular_0] → H+ [cytosol_0] + ADP [cytosol_0] + Phosphate [cytosol_0] + MOPS [cytosol_0]
   Genes: fig or 222.273.peg.2922 and (fig or 222.273.peg.2920 or fig or 222.273.peg.2921) and unknown gene
   Note: PROTEIN_ASSOCIATION:(fig|222.273.peg.2922 and (fig|222.273.peg.2920 or fig|222.273.peg.2921) and Unknown)

75. cytochrome oxidase bd menaquinol 8 2 protons periplasm (R_rxn10806_c0)
   2 H+ [cytosol_0] + 0.5 O2 [cytosol_0] + Menaquinol 8 [cytosol_0] → H2O [cytosol_0] + 2 H+ [extracellular_0] + Menaquinone 8 [cytosol_0]
   Genes: (fig or 222.273.peg.5069 or fig or 222.273.peg.5142 or fig or 222.273.peg.5068) or (fig or 222.273.peg.5738 or fig or 222.273.peg.1084 or fig or 222.273.peg.5421) or fig or 222.273.peg.204 or (fig or 222.273.peg.5144 or fig or 222.273.peg.5071) or (fig or 222.273.peg.5737 or fig or 222.273.peg.5422 or fig or 222.273.peg.1085) or fig or 222.273.peg.1482 or (fig or 222.273.peg.5072 or fig or 222.273.peg.5145) or (fig or 222.273.peg.5143 or fig or 222.273.peg.5070)
   Note: PROTEIN_ASSOCIATION:((fig|222.273.peg.5069 or fig|222.273.peg.5142 or fig|222.273.peg.5068) or (fig|222.273.peg.5738 or fig|222.273.peg.1084 or fig|222.273.peg.5421) or fig|222.273.peg.204 or (fig|222.273.peg.5144 or fig|222.273.peg.5071) or (fig|222.273.peg.5737 or fig|222.273.peg.5422 or fig|222.273.peg.1085) or fig|222.273.peg.1482 or (fig|222.273.peg.5072 or fig|222.273.peg.5145) or (fig|222.273.peg.5143 or fig|222.273.peg.5070))

76. TRANS RXNBWI 115572cemaizeexpHYPOXANTHINE (R_rxn05201_c0)
   H+ [extracellular_0] + HYXN [extracellular_0] ⇌ H+ [cytosol_0] + HYXN [cytosol_0]
   Genes: fig or 222.273.peg.3279 or fig or 222.273.peg.3280
   Note: PROTEIN_ASSOCIATION:(fig|222.273.peg.3279 or fig|222.273.peg.3280)

77. sulfoacetate transport via ABC system (R_rxn05656_c0)
   ATP [cytosol_0] + H2O [cytosol_0] + Sulfoacetate [extracellular_0] → H+ [cytosol_0] + ADP [cytosol_0] + Phosphate [cytosol_0] + Sulfoacetate [cytosol_0]
   Genes: fig or 222.273.peg.2922 and (fig or 222.273.peg.2921 or fig or 222.273.peg.2920) and unknown gene
   Note: PROTEIN_ASSOCIATION:(fig|222.273.peg.2922 and (fig|222.273.peg.2921 or fig|222.273.peg.2920) and Unknown)

78. cytochrome c oxidase H plus e 2 (R_rxn10043_c0), EC 1.9.3.1
   6 H+ [cytosol_0] + 0.5 O2 [cytosol_0] + 2 Cytochrome c2+ [cytosol_0] ⇌ H2O [cytosol_0] + 4 H+ [extracellular_0] + 2 Cytochrome c3+ [cytosol_0]
   Genes: fig or 222.273.peg.255 and fig or 222.273.peg.259 and unknown gene and fig or 222.273.peg.256
   Note: PROTEIN_ASSOCIATION:(fig|222.273.peg.255 and fig|222.273.peg.259 and Unknown and fig|222.273.peg.256)

79. thiosulfate transport via ABC system (R_rxn05176_c0), EC 3.6.3.25, 7.3.2.d
   ATP [cytosol_0] + H2O [cytosol_0] + H2S2O3 [extracellular_0] → H+ [cytosol_0] + ADP [cytosol_0] + Phosphate [cytosol_0] + H2S2O3 [cytosol_0]
   Genes: (fig or 222.273.peg.2928 or fig or 222.273.peg.1586) or fig or 222.273.peg.1589
   Note: PROTEIN_ASSOCIATION:((fig|222.273.peg.2928 or fig|222.273.peg.1586) or fig|222.273.peg.1589)

80. nonpolar amino acid transporting ATPase (R_rxn05179_c0), EC 3.6.3.22
   ATP [cytosol_0] + H2O [cytosol_0] + L-Isoleucine [extracellular_0] → H+ [cytosol_0] + ADP [cytosol_0] + Phosphate [cytosol_0] + L-Isoleucine [cytosol_0]
   Genes: (fig or 222.273.peg.3244 or fig or 222.273.peg.5615) or (fig or 222.273.peg.3242 or fig or 222.273.peg.5617) or fig or 222.273.peg.3241 or fig or 222.273.peg.3243
   Note: PROTEIN_ASSOCIATION:((fig|222.273.peg.3244 or fig|222.273.peg.5615) or (fig|222.273.peg.3242 or fig|222.273.peg.5617) or fig|222.273.peg.3241 or fig|222.273.peg.3243)

81. Biotin ABC transporter (R_rxn05223_c0)
   ATP [cytosol_0] + H2O [cytosol_0] + BIOT [extracellular_0] → H+ [cytosol_0] + ADP [cytosol_0] + Phosphate [cytosol_0] + BIOT [cytosol_0]
   Genes: fig or 222.273.peg.1357
   Note: PROTEIN_ASSOCIATION:fig|222.273.peg.1357

82. TRANS RXNAVI 26568ce (R_rxn05468_c0)
   O2 [extracellular_0] ⇌ O2 [cytosol_0]
   Genes: unknown gene
   Note: PROTEIN_ASSOCIATION:Unknown

83. Vitamin ABC transport (R_rxn05187_c0)
   ATP [cytosol_0] + H2O [cytosol_0] + Vitamin B12 [extracellular_0] → H+ [cytosol_0] + ADP [cytosol_0] + Phosphate [cytosol_0] + Vitamin B12 [cytosol_0]
   Genes: unknown gene and fig or 222.273.peg.2880 and unknown gene
   Note: PROTEIN_ASSOCIATION:(Unknown and fig|222.273.peg.2880 and Unknown)

84. methanesulfonate transport via ABC system (R_rxn05621_c0)
   ATP [cytosol_0] + H2O [cytosol_0] + methanesulfonate [extracellular_0] → H+ [cytosol_0] + ADP [cytosol_0] + Phosphate [cytosol_0] + methanesulfonate [cytosol_0]
   Genes: unknown gene and (fig or 222.273.peg.2920 or fig or 222.273.peg.2921) and fig or 222.273.peg.2922
   Note: PROTEIN_ASSOCIATION:(Unknown and (fig|222.273.peg.2920 or fig|222.273.peg.2921) and fig|222.273.peg.2922)

85. Uracil permease (R_rxn05197_c0), EC 2.A.40.-.-
   H+ [extracellular_0] + Uracil [extracellular_0] ⇌ H+ [cytosol_0] + Uracil [cytosol_0]
   Genes: fig or 222.273.peg.319 or fig or 222.273.peg.3751
   Note: PROTEIN_ASSOCIATION:(fig|222.273.peg.319 or fig|222.273.peg.3751)

86. ATP phosphohydrolase polar amino acid importing (R_rxn05155_c0), EC 3.6.3.21, 7.4.2.1
   ATP [cytosol_0] + H2O [cytosol_0] + L-Glutamine [extracellular_0] → H+ [cytosol_0] + ADP [cytosol_0] + Phosphate [cytosol_0] + L-Glutamine [cytosol_0]
   Genes: fig or 222.273.peg.3228 or fig or 222.273.peg.2692 or fig or 222.273.peg.550 or fig or 222.273.peg.4582 or fig or 222.273.peg.4274
   Note: PROTEIN_ASSOCIATION:(fig|222.273.peg.3228 or fig|222.273.peg.2692 or fig|222.273.peg.550 or fig|222.273.peg.4582 or fig|222.273.peg.4274)

87. nonpolar amino acid transporting ATPase (R_rxn05168_c0), EC 3.6.3.22
   ATP [cytosol_0] + H2O [cytosol_0] + L-Valine [extracellular_0] → H+ [cytosol_0] + ADP [cytosol_0] + Phosphate [cytosol_0] + L-Valine [cytosol_0]
   Genes: (fig or 222.273.peg.5615 or fig or 222.273.peg.3244) or (fig or 222.273.peg.3242 or fig or 222.273.peg.5617) or fig or 222.273.peg.3241 or fig or 222.273.peg.3243
   Note: PROTEIN_ASSOCIATION:((fig|222.273.peg.5615 or fig|222.273.peg.3244) or (fig|222.273.peg.3242 or fig|222.273.peg.5617) or fig|222.273.peg.3241 or fig|222.273.peg.3243)

88. Octadecanoate transport via proton symport (R_rxn10161_c0)
   H+ [extracellular_0] + ocdca [extracellular_0] ⇌ H+ [cytosol_0] + ocdca [cytosol_0]
   Genes: fig or 222.273.peg.4369
   Note: PROTEIN_ASSOCIATION:fig|222.273.peg.4369

89. TRANS RXN 187ce (R_rxn05206_c0), EC 1.A.1.-.-
   K+ [extracellular_0] ⇌ K+ [cytosol_0]
   Genes: fig or 222.273.peg.2963 or fig or 222.273.peg.4716
   Note: PROTEIN_ASSOCIATION:(fig|222.273.peg.2963 or fig|222.273.peg.4716)

90. TRANS RXNBWI 115637cemaizeexpPHE (R_rxn05306_c0), EC 2.A.3.1.-
   H+ [extracellular_0] + L-Phenylalanine [extracellular_0] ⇌ H+ [cytosol_0] + L-Phenylalanine [cytosol_0]
   Genes: fig or 222.273.peg.5051 and unknown gene
   Note: PROTEIN_ASSOCIATION:(fig|222.273.peg.5051 and Unknown)

91. CO2 transporter via diffusion (R_rxn05467_c0)
   CO2 [extracellular_0] ⇌ CO2 [cytosol_0]
   Genes: unknown gene
   Note: PROTEIN_ASSOCIATION:Unknown

92. transport of 4 hydroxybenzyl alcohol extraorganism cytosolpassive (R_rxn12376_c0)
   4-Hydroxy-benzylalcohol [cytosol_0] → 4-Hydroxy-benzylalcohol [extracellular_0]
   Genes: unknown gene
   Note: PROTEIN_ASSOCIATION:Unknown

93. Copper transport via ABC system (R_rxn10481_c0)
   ATP [cytosol_0] + H2O [cytosol_0] + Cu2+ [extracellular_0] → H+ [cytosol_0] + ADP [cytosol_0] + Phosphate [cytosol_0] + Cu2+ [cytosol_0]
   Genes: fig or 222.273.peg.3269 or fig or 222.273.peg.2488 or fig or 222.273.peg.4414 or fig or 222.273.peg.4599
   Note: PROTEIN_ASSOCIATION:(fig|222.273.peg.3269 or fig|222.273.peg.2488 or fig|222.273.peg.4414 or fig|222.273.peg.4599)

94. Copper transporting ATPase (R_rxn05528_c0), EC 3.6.3.-, 3.6.3.4, 3.A.3.-.-
   ATP [cytosol_0] + H2O [cytosol_0] + Cu2+ [cytosol_0] → H+ [cytosol_0] + ADP [cytosol_0] + Phosphate [cytosol_0] + Cu2+ [extracellular_0]
   Genes: fig or 222.273.peg.3269 or fig or 222.273.peg.2488 or fig or 222.273.peg.4599 or fig or 222.273.peg.4414
   Note: PROTEIN_ASSOCIATION:(fig|222.273.peg.3269 or fig|222.273.peg.2488 or fig|222.273.peg.4599 or fig|222.273.peg.4414)

95. Mg2 plus importing ATPase (R_rxn10571_c0), EC 3.6.3.2, 7.2.2.m
   ATP [cytosol_0] + H2O [cytosol_0] + Mg [extracellular_0] → H+ [cytosol_0] + ADP [cytosol_0] + Phosphate [cytosol_0] + Mg [cytosol_0]
   Genes: unknown gene
   Note: PROTEIN_ASSOCIATION:Unknown

96. TRANS RXN 141ce (R_rxn05616_c0), EC 1.A.35.-.-
   Mg [cytosol_0] ⇌ Mg [extracellular_0]
   Genes: fig or 222.273.peg.4332 or fig or 222.273.peg.4126
   Note: PROTEIN_ASSOCIATION:(fig|222.273.peg.4332 or fig|222.273.peg.4126)

97. TRANS RXN 58cp (R_rxn09674_c0)
   H+ [extracellular_0] + L-Lysine [extracellular_0] ⇌ H+ [cytosol_0] + L-Lysine [cytosol_0]
   Genes: fig or 222.273.peg.3212 or fig or 222.273.peg.3369
   Note: PROTEIN_ASSOCIATION:(fig|222.273.peg.3212 or fig|222.273.peg.3369)

98. L lysine transport out via proton antiport reversible (R_rxn05305_c0)
   H+ [extracellular_0] + L-Lysine [cytosol_0] ⇌ H+ [cytosol_0] + L-Lysine [extracellular_0]
   Genes: fig or 222.273.peg.2331 or fig or 222.273.peg.162 or fig or 222.273.peg.133 or fig or 222.273.peg.5646 or fig or 222.273.peg.114 or fig or 222.273.peg.2994 or fig or 222.273.peg.5706 or fig or 222.273.peg.4526 or fig or 222.273.peg.4137 or fig or 222.273.peg.5705 or fig or 222.273.peg.828
   Note: PROTEIN_ASSOCIATION:(fig|222.273.peg.2331 or fig|222.273.peg.162 or fig|222.273.peg.133 or fig|222.273.peg.5646 or fig|222.273.peg.114 or fig|222.273.peg.2994 or fig|222.273.peg.5706 or fig|222.273.peg.4526 or fig|222.273.peg.4137 or fig|222.273.peg.5705 or fig|222.273.peg.828)

99. L proline transport via diffusion extracellular to periplasm (R_rxn10945_c0)
   L-Proline [cytosol_0] ⇌ L-Proline [extracellular_0]
   Genes: fig or 222.273.peg.5435 or fig or 222.273.peg.4756
   Note: PROTEIN_ASSOCIATION:(fig|222.273.peg.5435 or fig|222.273.peg.4756)

100. TRANS RXNBWI 115637cemaizeexpPRO (R_rxn05638_c0)
   H+ [extracellular_0] + L-Proline [extracellular_0] ⇌ H+ [cytosol_0] + L-Proline [cytosol_0]
   Genes: fig or 222.273.peg.4756 or fig or 222.273.peg.5435
   Note: PROTEIN_ASSOCIATION:(fig|222.273.peg.4756 or fig|222.273.peg.5435)